Arginine and proline metabolism in Lactobacillus sp. HMSC078F07
Subsystem of Lactobacillus sp. HMSC078F07 (Tjmoutinho/Lactobacillus), a genome-scale metabolic model of Lactobacillus sp. HMSC078F07. It holds 12 reactions and 8 genes.
The model file names no subsystems; reactions are grouped by the subsystem or pathway that their identifiers have in BiGG, VMH, KEGG or MetaCyc, so a group may be only a fragment of its pathway.

reaction | equation | compartment | EC | gene rule | PMID
rxn00179_c: ATP:L-glutamate 5-phosphotransferase | ATP + L-Glutamate ⇌ ADP + L-Glutamyl 5-phosphate | cytosol | 2.7.2.11 | 1715181_._3_._peg_._2901 | -
rxn02373_c: L-glutamate-5-semialdehyde:NADP+ 5-oxidoreductase (phosphorylating) | NADPH + H+ + L-Glutamyl 5-phosphate → NADP + Phosphate + L-Glutamate5-semialdehyde | cytosol | 1.2.1.41 | 1715181_._3_._peg_._2900 | -
rxn02374_c: L-glutamate 5-semialdehyde dehydratase (spontaneous) | L-Glutamate5-semialdehyde → H2O + H+ + 1-Pyrroline-5-carboxylate | cytosol | - | - | -
rxn00931_c: L-Proline:NADP+ 5-oxidoreductase | NADP + L-Proline ⇌ NADPH + 2 H+ + 1-Pyrroline-5-carboxylate | cytosol | 1.5.1.2 | 1715181_._3_._peg_._1645 | -
rxn00929_c: L-Proline:NAD+ 5-oxidoreductase | NAD + L-Proline ⇌ NADH + 2 H+ + 1-Pyrroline-5-carboxylate | cytosol | 1.5.1.2 | 1715181_._3_._peg_._1645 | -
rxn00467_c: L-Ornithine:2-oxo-acid aminotransferase | L-Glutamate + L-Glutamate5-semialdehyde → 2-Oxoglutarate + Ornithine | cytosol | 2.6.1.13 | - | -
rxn00470_c: L-ornithine carboxy-lyase (putrescine-forming) | Ornithine + H+ → CO2 + Putrescine | cytosol | 4.1.1.17 | 1715181_._3_._peg_._2093 or 1715181_._3_._peg_._1089 | -
rxn01461_c: L-Arginine:4-aminobutanoate amidinotransferase | L-Arginine + GABA ⇌ Ornithine + 4-Guanidinobutanoate | cytosol | 2.1.4.1 | 1715181_._3_._peg_._1227 | -
rxn05127_c: gamma-glutamyl-gamma aminobutyric acid dehydrogenase | H2O + NADP + gamma-glutamyl-gamma-butyraldehyde → NADPH + 2 H+ + gamma-Glutamyl-GABA | cytosol | 1.2.1.- | 1715181_._3_._peg_._823 | -
rxn02275_c: 4-Guanidinobutanamide amidohydrolase | H2O + 4-Guanidinobutanamide → NH3 + 4-Guanidinobutanoate | cytosol | 3.5.1.4 | 1715181_._3_._peg_._1212 | -
rxn01851_c: 4-aminobutanal:NAD+ 1-oxidoreductase | H2O + NAD + 4-Aminobutanal → NADH + 2 H+ + GABA | cytosol | 1.2.1.-, 1.2.1.19, 1.2.1.3 | 1715181_._3_._peg_._823 | -
rxn05126_c: rxn05126 | H2O + NAD + gamma-glutamyl-gamma-butyraldehyde → NADH + 2 H+ + gamma-Glutamyl-GABA | cytosol | 1.2.1.- | 1715181_._3_._peg_._823 | -

Genes: 1715181_._3_._peg_._2901, 1715181_._3_._peg_._2093, 1715181_._3_._peg_._1089, 1715181_._3_._peg_._823, 1715181_._3_._peg_._1212, 1715181_._3_._peg_._1645, 1715181_._3_._peg_._1227, 1715181_._3_._peg_._2900